RNA polymerase - Arthrobacter sp. YN
KEGG pathway arn03020
Organism: Arthrobacter sp. YN (Prokaryotes > Bacteria > Actinomycetota > Arthrobacter)
The steps and any description are KEGG's general ones. This genome's genes are matched to them by orthology.
Only part of this genome's gene assignments is listed here.
Class: Genetic Information Processing > Transcription

Genes:
  CGK93_16650: DNA-directed RNA polymerase subunit alpha [K03040; EC 2.7.7.6]
  rpoB (CGK93_16870): DNA-directed RNA polymerase subunit beta [K03043; EC 2.7.7.6]
  rpoC (CGK93_16865): DNA-directed RNA polymerase subunit beta' [K03046; EC 2.7.7.6]
  CGK93_13140: DNA-directed RNA polymerase subunit omega [K03060; EC 2.7.7.6]
